One subsystem of 867 (emmaatlls/git_repository_emma), a genome-scale metabolic model of an organism or community that the file does not name: 5 reactions and 9 genes.
The model file names no subsystems; reactions are grouped by the subsystem or pathway that their identifiers have in BiGG, VMH, KEGG or MetaCyc, so a group may be only a fragment of its pathway.

1. Lacaldehyde reductase (R-propane-1,2-diol forming), EC 1.1.1.77
   H+ + D-Lactaldehyde + NADH <-> (R)-Propane-1,2-diol + NAD+  (cytosol)
   Rhea 23872, 23873; KEGG R03080; MetaNetX MNXR95713

2. Methylglyoxal synthase, EC 4.2.3.3
   Dihydroxyacetone phosphate -> Methylglyoxal + Phosphate  (cytosol)
   Genes: NKCLLO_01231 or NKCLLO_01292 (can also be spontaneous)
   Rhea 17937, 17938; KEGG R01016; MetaNetX MNXR101551

3. Aldose reductase (methylglyoxal), EC 1.1.1.-
   H+ + Methylglyoxal + NADPH -> Acetol cytosol + NADP+  (cytosol)
   Genes: NKCLLO_01777 or NKCLLO_02357 or NKCLLO_02700 or NKCLLO_02800 or NKCLLO_03990
   Rhea 27986, 27987; KEGG R02528; MetaNetX MNXR95788

4. Lactoylglutathione lyase, EC 4.4.1.5
   Reduced glutathione + Methylglyoxal -> (R)-S-Lactoylglutathione  (cytosol)
   Genes: NKCLLO_01734
   Rhea 19069, 19070; KEGG R02530; MetaNetX MNXR100355

5. Hydroxyacylglutathione hydrolase, EC 3.1.2.6
   H2O + (R)-S-Lactoylglutathione -> Reduced glutathione + H+ + D-Lactate  (cytosol)
   Genes: NKCLLO_01694
   Rhea 25245, 25246; KEGG R01736; MetaNetX MNXR100353

Genes: NKCLLO_01777, NKCLLO_02357, NKCLLO_02700, NKCLLO_02800, NKCLLO_03990, NKCLLO_01694, NKCLLO_01734, NKCLLO_01231, NKCLLO_01292

Subsystem: Methylglyoxal Metabolism